KBase model GCF_000014705.1: Folate biosynthesis
Organism: Shewanella frigidimarina NCIMB 400
15 reactions and 13 genes.
The model file names no subsystems; reactions are grouped by the subsystem or pathway that their identifiers have in BiGG, VMH, KEGG or MetaCyc, so a group may be only a fragment of its pathway.

1. 5,6,7,8-tetrahydrobiopterin:NAD+ oxidoreductase (rxn01313_c0), EC 1.5.1.34, 1.6.99.7
   NADH + H+ + Dihydrobiopterin ⇌ NAD + Tetrahydrobiopterin  (cytosol)
   Genes: SFRI_RS07225

2. 5,6,7,8-tetrahydrobiopterin:NADP+ oxidoreductase (rxn01314_c0), EC 1.5.1.34
   NADPH + H+ + Dihydrobiopterin ⇌ NADP + Tetrahydrobiopterin  (cytosol)
   Genes: SFRI_RS07225

3. chorismate:L-glutamine aminotransferase (rxn01257_c0), EC 2.6.1.85
   L-Glutamine + Chorismate ⇌ L-Glutamate + ADC  (cytosol)
   Genes: SFRI_RS17025 or SFRI_RS07320 or pabB

4. 7,8-dihydropteroate:L-glutamate ligase (ADP-forming) (rxn01603_c0), EC 6.3.2.12, 6.3.2.17
   ATP + L-Glutamate + Dihydropteroate → ADP + Phosphate + H+ + Dihydrofolate  (cytosol)
   Genes: folC

5. Tetrahydrofolate:L-glutamate gamma-ligase (ADP-forming) (rxn00689_c0), EC 6.3.2.17
   ATP + L-Glutamate + Tetrahydrofolate → ADP + Phosphate + H+ + THF-L-glutamate  (cytosol)
   Genes: folC

6. 4-amino-4-deoxychorismate pyruvate-lyase (rxn03841_c0), EC 4.1.3.38
   ADC → Pyruvate + H+ + ABEE  (cytosol)
   Genes: pabC

7. 2-amino-4-hydroxy-6-hydroxymethyl-7,8-dihydropteridine-diphosphate:4-aminobenzoate 2-amino-4-hydroxydihydropteridine-6-methenyltransferase (rxn02201_c0), EC 2.5.1.15
   ABEE + 2-Amino-4-hydroxy-6-hydroxymethyl-7-8-dihydropteridinediphosphate → PPi + H+ + Dihydropteroate  (cytosol)
   Genes: folP

8. 2-amino-4-hydroxy-6-hydroxymethyl-7,8-dihydropteridine:4-aminobenzoate 2-amino-4-hydroxydihydropteridine-6-methenyltransferase (rxn02200_c0), EC 2.5.1.15
   ABEE + 6-hydroxymethyl dihydropterin ⇌ H2O + Dihydropteroate  (cytosol)
   Genes: folP

9. GTP 8,9-hydrolase (rxn00302_c0), EC 3.5.4.16
   H2O + GTP → Formamidopyrimidine nucleoside triphosphate  (cytosol)
   Genes: folE and folE

10. formamidopyrimidine nucleoside triphosphate amidohydrolase (rxn03419_c0), EC 3.5.4.16
   H2O + Formamidopyrimidine nucleoside triphosphate ⇌ Formate + H+ + 2,5-Diaminopyrimidine nucleoside triphosphate  (cytosol)
   Genes: folE and folE

11. 2,5-Diaminopyrimidine nucleoside triphosphate mutase (rxn03421_c0), EC 3.5.4.16
   2,5-Diaminopyrimidine nucleoside triphosphate ⇌ 2,5-Diamino-6-(5'-triphosphoryl-3',4'-trihydroxy-2'-oxopentyl)- amino-4-oxopyrimidine  (cytosol)
   Genes: folE and folE

12. 2-Amino-4-hydroxy-6-(erythro-1,2,3-trihydroxypropyl) dihydropteridine triphosphate hydrolase (rxn03174_c0), EC 3.5.4.16
   2,5-Diamino-6-(5'-triphosphoryl-3',4'-trihydroxy-2'-oxopentyl)- amino-4-oxopyrimidine → H2O + 7,8-Dihydroneopterin 3'-triphosphate  (cytosol)
   Genes: folE and folE

13. 2-Amino-4-hydroxy-6-(erythro-1,2,3-trihydroxypropyl) dihydropteridine triphosphate phosphohydrolase (alkaline optimum) (rxn03167_c0), EC 3.1.3.1
   3 H2O + 7,8-Dihydroneopterin 3'-triphosphate → 3 Phosphate + 3 H+ + Dihydroneopterin  (cytosol)
   Genes: SFRI_RS13045 and SFRI_RS02785 and SFRI_RS13050

14. 2-amino-4-hydroxy-6-(D-erythro-1,2,3-trihydroxypropyl)-7,8-dihydropteridine glycolaldehyde-lyase (rxn02504_c0), EC 4.1.2.25
   Dihydroneopterin ⇌ Glycolaldehyde + 6-hydroxymethyl dihydropterin  (cytosol)
   Genes: folB

15. ATP:2-amino-4-hydroxy-6-hydroxymethyl-7,8-dihydropteridine 6'-pyrophosphotransferase (rxn02503_c0), EC 2.7.6.3
   ATP + 6-hydroxymethyl dihydropterin ⇌ AMP + H+ + 2-Amino-4-hydroxy-6-hydroxymethyl-7-8-dihydropteridinediphosphate  (cytosol)
   Genes: folK and folK

Genes: folP, folB, folE, folK, SFRI_RS13045, SFRI_RS02785, SFRI_RS13050, SFRI_RS07225, pabC, SFRI_RS17025, SFRI_RS07320, pabB, folC